One subsystem of modelKMX_Humantransferin (edkerk/pcSecYeastSpecies), a genome-scale metabolic model of an organism or community that the file does not name: 21470 reactions and 269 genes (part 16 of 97).
The model file names no subsystems; reactions are grouped by the subsystem or pathway that their identifiers have in BiGG, VMH, KEGG or MetaCyc, so a group may be only a fragment of its pathway.

2066. KLMA_40266_COPII_common_ERGLA_Sec12p_Sar1p_Sec23p_Sec24p_Erv29p COPII formation
   KLMA_40266_COP_coated [endoplasmic reticulum] -> KLMA 40266 COP coated [cytoplasm]

2067. KLMA_40266_COPII_common_ERGLA_Ypt1p_Uso1p_bug1p_Bet3p_Bet5p_Trs20p_Trs23p_Trs31p_Trs33p COPII fusion
   H2O [cytoplasm] + GTP [cytoplasm] + KLMA 40266 COP coated [cytoplasm] -> H+ [cytoplasm] + phosphate [cytoplasm] + GDP [cytoplasm] + KLMA_40266[Golgi] [Golgi]

2068. KLMA_40267_OG_M1_ERNG_FLI_NG_Cwh41p_complex ER Glycan trimming I
   2 H2O[endoplasmic reticulum] + KLMA_40267_OG_M1_G3M9 [endoplasmic reticulum] -> 2 D-glucose[endoplasmic reticulum] + KLMA_40267_OG_M1_G2M9 [endoplasmic reticulum]

2069. KLMA_40267_OG_M1_ERNG_FLII_NG_Rot2p_complex ER Glycan trimming II
   2 H2O[endoplasmic reticulum] + KLMA_40267_OG_M1_G2M9 [endoplasmic reticulum] -> 2 D-glucose[endoplasmic reticulum] + KLMA_40267_OG_M1_G1M9 [endoplasmic reticulum]

2070. KLMA_40267_OG_M1_ERNG_FLIII_NG_Rot2p_complex ER Glycan trimming III
   2 H2O[endoplasmic reticulum] + KLMA_40267_OG_M1_G1M9 [endoplasmic reticulum] -> 2 D-glucose[endoplasmic reticulum] + KLMA_40267_OG_M1_M9 [endoplasmic reticulum]

2071. KLMA_40267_OG_M1_ERNG_FLIV_NG_Mns1p_complex ER demanosylation I
   2 H2O[endoplasmic reticulum] + KLMA_40267_OG_M1_M9 [endoplasmic reticulum] -> 2 D-mannose [endoplasmic reticulum] + KLMA_40267_OG_M1_M8 [endoplasmic reticulum]

2072. KLMA_40267_OG_M1_M8_COPII_TransM_ERGL1B_sec_Sec12p_Sar1p_Sec23p_Sec24p_Bet1p_Bos1p_complex Pre budding complex forming for soluble proteins
   H2O[endoplasmic reticulum] + GTP [endoplasmic reticulum] + KLMA_40267_OG_M1_M8 [endoplasmic reticulum] -> H+[endoplasmic reticulum] + GDP [endoplasmic reticulum] + phosphate [endoplasmic reticulum] + KLMA_40267_OG_M1_M8_COP_coated [endoplasmic reticulum]

2073. KLMA_40267_OG_M1_M8_COPII_common_ERGLA_Sec12p_Sar1p_Sec23p_Sec24p_Erv29p COPII formation
   KLMA_40267_OG_M1_M8_COP_coated [endoplasmic reticulum] -> KLMA 40267 OG M1 M8 COP coated [cytoplasm]

2074. KLMA_40267_OG_M1_M8_COPII_common_ERGLA_Ypt1p_Uso1p_bug1p_Bet3p_Bet5p_Trs20p_Trs23p_Trs31p_Trs33p COPII fusion
   H2O [cytoplasm] + GTP [cytoplasm] + KLMA 40267 OG M1 M8 COP coated [cytoplasm] -> H+ [cytoplasm] + phosphate [cytoplasm] + GDP [cytoplasm] + KLMA 40267 OG M1 M8[Golgi] [Golgi]

2075. KLMA 40267 OG M1 M9 ERAD misfold sec Kar2p complex
   12 H2O[endoplasmic reticulum] + 12 ATP [endoplasmic reticulum] + KLMA_40267_OG_M1_M9 [endoplasmic reticulum] -> 12 H+[endoplasmic reticulum] + 12 phosphate [endoplasmic reticulum] + 12 ADP [endoplasmic reticulum] + KLMA_40267_OG_M1_M9_misf [endoplasmic reticulum]

2076. KLMA_40267_OG_M1_M9_ER demanosylation_s_ERAD3A_sec_Mns1p_complex
   2 H2O[endoplasmic reticulum] + KLMA_40267_OG_M1_M9_misf_G1 [endoplasmic reticulum] -> 2 D-mannose [endoplasmic reticulum] + KLMA_40267_OG_M1_M9_misf_G2 [endoplasmic reticulum]

2077. KLMA_40267_OG_M1_M9_ERNG_FL_NG_Htm1p_Pdi1P complex ER demanosylation
   2 H2O[endoplasmic reticulum] + KLMA_40267_OG_M1_M9_misf_G2 [endoplasmic reticulum] -> 2 D-mannose [endoplasmic reticulum] + KLMA_40267_OG_M1_M9_misf_G3 [endoplasmic reticulum]

2078. KLMA 40267 OG M1 M9 cycle accumulation sec acc kar2p complex
   120 H2O[endoplasmic reticulum] + 120 ATP [endoplasmic reticulum] + KLMA_40267_OG_M1_M9_misf2 [endoplasmic reticulum] -> 120 H+[endoplasmic reticulum] + 120 phosphate [endoplasmic reticulum] + 120 ADP [endoplasmic reticulum] + KLMA_40267_OG_M1_M9_misfolding_acc [endoplasmic reticulum]

2079. dummyER_DSB_GPI_GPI transfer using sugar and lipid dispatched from misfolded GPI protein_GPIR_complex
   0.0394632 6-O-2-O-alpha-D-mannosyl-(1-2)-{alpha-D-mannosyl-2-O-((2-aminoethyl)phosphoryl)-(1-2)-alpha-D-mannosyl-(1-6)-2-O-((2-aminoethyl)phosphoryl)-alpha-D-mannosyl-(1-4)-alpha-D-glucosaminyl}-O-inositol-P-ceramide C (C26) [endoplasmic reticulum] + dummyER_DSB [endoplasmic reticulum] -> 0.0394632 H2O[endoplasmic reticulum] + dummyER_DSB_GPI_G6 [endoplasmic reticulum]

2080. dummyER_DSB_GPI_G6_OG_EROG_Pmt2p_Pmt5p_Pmt1p_Pmt6p_Pmt4p_Pmt3p_complex ER O-glycosylation
   0.172611 dolichyl D-mannosyl phosphate [endoplasmic reticulum] + dummyER_DSB_GPI_G6 [endoplasmic reticulum] -> 0.172611 dolichyl phosphate[endoplasmic reticulum] + dummyER_DSB_GPI_G6_OG_M1 [endoplasmic reticulum]

2081. dummyER_DSB_GPI_G6_OG_M1_ERNG_NG_OSTC_complex ER N-glycosylation
   0.332226 Glucose(3)Mannose(9)GlucoseNAc(2)-PP-dolichol [endoplasmic reticulum] + dummyER_DSB_GPI_G6_OG_M1 [endoplasmic reticulum] -> 0.332226 dolichyl phosphate[endoplasmic reticulum] + dummyER_DSB_GPI_G6_OG_M1_G3M9 [endoplasmic reticulum]

2082. dummyER_DSB_GPI_G6_OG_M1_ERNG_FLI_NG_Cwh41p_complex ER Glycan trimming I
   0.332226 H2O[endoplasmic reticulum] + dummyER_DSB_GPI_G6_OG_M1_G3M9 [endoplasmic reticulum] -> 0.332226 D-glucose[endoplasmic reticulum] + dummyER_DSB_GPI_G6_OG_M1_G2M9 [endoplasmic reticulum]

2083. dummyER_DSB_GPI_G6_OG_M1_ERNG_FLII_NG_Rot2p_complex ER Glycan trimming II
   0.332226 H2O[endoplasmic reticulum] + dummyER_DSB_GPI_G6_OG_M1_G2M9 [endoplasmic reticulum] -> 0.332226 D-glucose[endoplasmic reticulum] + dummyER_DSB_GPI_G6_OG_M1_G1M9 [endoplasmic reticulum]

2084. dummyER_DSB_GPI_G6_OG_M1_ERNG_FLIII_NG_Rot2p_complex ER Glycan trimming III
   0.332226 H2O[endoplasmic reticulum] + dummyER_DSB_GPI_G6_OG_M1_G1M9 [endoplasmic reticulum] -> 0.332226 D-glucose[endoplasmic reticulum] + dummyER_DSB_GPI_G6_OG_M1_M9 [endoplasmic reticulum]

2085. dummyER_DSB_GPI_G6_OG_M1_ERNG_FLIV_NG_Mns1p_complex ER demanosylation I
   0.332226 H2O[endoplasmic reticulum] + dummyER_DSB_GPI_G6_OG_M1_M9 [endoplasmic reticulum] -> 0.332226 D-mannose [endoplasmic reticulum] + dummyER_DSB_GPI_G6_OG_M1_M8 [endoplasmic reticulum]

2086. dummyER_DSB_GPI_G6_OG_M1_M8_COPII_GPI_ERGL1C_sec_Sec12p_Sar1p_Sec23p_Sec24p_Emp24p_Erp1p_Erp2p_Erv25p_Bos1p_Bet1p_complex Pre budding complex forming for GPI-anchored proteins
   H2O[endoplasmic reticulum] + GTP [endoplasmic reticulum] + dummyER_DSB_GPI_G6_OG_M1_M8 [endoplasmic reticulum] -> H+[endoplasmic reticulum] + GDP [endoplasmic reticulum] + phosphate [endoplasmic reticulum] + dummyER_DSB_GPI_G6_OG_M1_M8_GPI_G1_COP [endoplasmic reticulum]

2087. dummyER_DSB_GPI_G6_OG_M1_M8_COPII_GPI_ERGLB_Sec13p_Sec31p_Sec16p_Sed4p_Sec5p_Sec17p COPII formation
   dummyER_DSB_GPI_G6_OG_M1_M8_GPI_G1_COP [endoplasmic reticulum] -> dummyER DSB GPI G6 OG M1 M8 GPI G2 COP [cytoplasm]

2088. dummyER_DSB_GPI_G6_OG_M1_M8_COPII_GPI_ERGLB_Ypt1p_Uso1p_bug1p_Bet3p_Bet5p_Trs20p_Trs23p_Trs31p_Trs33p COPII fusion
   H2O [cytoplasm] + GTP [cytoplasm] + dummyER DSB GPI G6 OG M1 M8 GPI G2 COP [cytoplasm] -> H+ [cytoplasm] + phosphate [cytoplasm] + GDP [cytoplasm] + dummyER DSB GPI G6 OG M1 M8[Golgi] [Golgi]

2089. KLMA 40309 ERAD misfold sec Kar2p complex
   5 H2O[endoplasmic reticulum] + 5 ATP [endoplasmic reticulum] + KLMA_40309 [endoplasmic reticulum] -> 5 H+[endoplasmic reticulum] + 5 phosphate [endoplasmic reticulum] + 5 ADP [endoplasmic reticulum] + KLMA_40309_misf [endoplasmic reticulum]

2090. KLMA 40309 cycle accumulation sec acc kar2p complex
   50 H2O[endoplasmic reticulum] + 50 ATP [endoplasmic reticulum] + KLMA_40309_misf2 [endoplasmic reticulum] -> 50 H+[endoplasmic reticulum] + 50 phosphate [endoplasmic reticulum] + 50 ADP [endoplasmic reticulum] + KLMA_40309_misfolding_acc [endoplasmic reticulum]

2091. KLMA_40309_COPII_TransM_ERGL1B_sec_Sec12p_Sar1p_Sec23p_Sec24p_Bet1p_Bos1p_complex Pre budding complex forming for soluble proteins
   H2O[endoplasmic reticulum] + GTP [endoplasmic reticulum] + KLMA_40309 [endoplasmic reticulum] -> H+[endoplasmic reticulum] + GDP [endoplasmic reticulum] + phosphate [endoplasmic reticulum] + KLMA_40309_COP_coated [endoplasmic reticulum]

2092. KLMA_40309_COPII_common_ERGLA_Sec12p_Sar1p_Sec23p_Sec24p_Erv29p COPII formation
   KLMA_40309_COP_coated [endoplasmic reticulum] -> KLMA 40309 COP coated [cytoplasm]

2093. KLMA_40309_COPII_common_ERGLA_Ypt1p_Uso1p_bug1p_Bet3p_Bet5p_Trs20p_Trs23p_Trs31p_Trs33p COPII fusion
   H2O [cytoplasm] + GTP [cytoplasm] + KLMA 40309 COP coated [cytoplasm] -> H+ [cytoplasm] + phosphate [cytoplasm] + GDP [cytoplasm] + KLMA_40309[Golgi] [Golgi]

2094. KLMA_40337_OG_M1_ERNG_FLI_NG_Cwh41p_complex ER Glycan trimming I
   2 H2O[endoplasmic reticulum] + KLMA_40337_OG_M1_G3M9 [endoplasmic reticulum] -> 2 D-glucose[endoplasmic reticulum] + KLMA_40337_OG_M1_G2M9 [endoplasmic reticulum]

2095. KLMA_40337_OG_M1_ERNG_FLII_NG_Rot2p_complex ER Glycan trimming II
   2 H2O[endoplasmic reticulum] + KLMA_40337_OG_M1_G2M9 [endoplasmic reticulum] -> 2 D-glucose[endoplasmic reticulum] + KLMA_40337_OG_M1_G1M9 [endoplasmic reticulum]

2096. KLMA_40337_OG_M1_ERNG_FLIII_NG_Rot2p_complex ER Glycan trimming III
   2 H2O[endoplasmic reticulum] + KLMA_40337_OG_M1_G1M9 [endoplasmic reticulum] -> 2 D-glucose[endoplasmic reticulum] + KLMA_40337_OG_M1_M9 [endoplasmic reticulum]

2097. KLMA_40337_OG_M1_ERNG_FLIV_NG_Mns1p_complex ER demanosylation I
   2 H2O[endoplasmic reticulum] + KLMA_40337_OG_M1_M9 [endoplasmic reticulum] -> 2 D-mannose [endoplasmic reticulum] + KLMA_40337_OG_M1_M8 [endoplasmic reticulum]

2098. KLMA_40337_OG_M1_M8_COPII_TransM_ERGL1B_sec_Sec12p_Sar1p_Sec23p_Sec24p_Bet1p_Bos1p_complex Pre budding complex forming for soluble proteins
   H2O[endoplasmic reticulum] + GTP [endoplasmic reticulum] + KLMA_40337_OG_M1_M8 [endoplasmic reticulum] -> H+[endoplasmic reticulum] + GDP [endoplasmic reticulum] + phosphate [endoplasmic reticulum] + KLMA_40337_OG_M1_M8_COP_coated [endoplasmic reticulum]

2099. KLMA_40337_OG_M1_M8_COPII_common_ERGLA_Sec12p_Sar1p_Sec23p_Sec24p_Erv29p COPII formation
   KLMA_40337_OG_M1_M8_COP_coated [endoplasmic reticulum] -> KLMA 40337 OG M1 M8 COP coated [cytoplasm]

2100. KLMA_40337_OG_M1_M8_COPII_common_ERGLA_Ypt1p_Uso1p_bug1p_Bet3p_Bet5p_Trs20p_Trs23p_Trs31p_Trs33p COPII fusion
   H2O [cytoplasm] + GTP [cytoplasm] + KLMA 40337 OG M1 M8 COP coated [cytoplasm] -> H+ [cytoplasm] + phosphate [cytoplasm] + GDP [cytoplasm] + KLMA 40337 OG M1 M8[Golgi] [Golgi]

2101. KLMA 40337 OG M1 M9 ERAD misfold sec Kar2p complex
   21 H2O[endoplasmic reticulum] + 21 ATP [endoplasmic reticulum] + KLMA_40337_OG_M1_M9 [endoplasmic reticulum] -> 21 H+[endoplasmic reticulum] + 21 phosphate [endoplasmic reticulum] + 21 ADP [endoplasmic reticulum] + KLMA_40337_OG_M1_M9_misf [endoplasmic reticulum]

2102. KLMA_40337_OG_M1_M9_ER demanosylation_s_ERAD3A_sec_Mns1p_complex
   2 H2O[endoplasmic reticulum] + KLMA_40337_OG_M1_M9_misf_G1 [endoplasmic reticulum] -> 2 D-mannose [endoplasmic reticulum] + KLMA_40337_OG_M1_M9_misf_G2 [endoplasmic reticulum]

2103. KLMA_40337_OG_M1_M9_ERNG_FL_NG_Htm1p_Pdi1P complex ER demanosylation
   2 H2O[endoplasmic reticulum] + KLMA_40337_OG_M1_M9_misf_G2 [endoplasmic reticulum] -> 2 D-mannose [endoplasmic reticulum] + KLMA_40337_OG_M1_M9_misf_G3 [endoplasmic reticulum]

2104. KLMA 40337 OG M1 M9 cycle accumulation sec acc kar2p complex
   210 H2O[endoplasmic reticulum] + 210 ATP [endoplasmic reticulum] + KLMA_40337_OG_M1_M9_misf2 [endoplasmic reticulum] -> 210 H+[endoplasmic reticulum] + 210 phosphate [endoplasmic reticulum] + 210 ADP [endoplasmic reticulum] + KLMA_40337_OG_M1_M9_misfolding_acc [endoplasmic reticulum]

2105. KLMA_40343_OG_M1_ERNG_FLI_NG_Cwh41p_complex ER Glycan trimming I
   4 H2O[endoplasmic reticulum] + KLMA_40343_OG_M1_G3M9 [endoplasmic reticulum] -> 4 D-glucose[endoplasmic reticulum] + KLMA_40343_OG_M1_G2M9 [endoplasmic reticulum]

2106. KLMA_40343_OG_M1_ERNG_FLII_NG_Rot2p_complex ER Glycan trimming II
   4 H2O[endoplasmic reticulum] + KLMA_40343_OG_M1_G2M9 [endoplasmic reticulum] -> 4 D-glucose[endoplasmic reticulum] + KLMA_40343_OG_M1_G1M9 [endoplasmic reticulum]

2107. KLMA_40343_OG_M1_ERNG_FLIII_NG_Rot2p_complex ER Glycan trimming III
   4 H2O[endoplasmic reticulum] + KLMA_40343_OG_M1_G1M9 [endoplasmic reticulum] -> 4 D-glucose[endoplasmic reticulum] + KLMA_40343_OG_M1_M9 [endoplasmic reticulum]

2108. KLMA_40343_OG_M1_ERNG_FLIV_NG_Mns1p_complex ER demanosylation I
   4 H2O[endoplasmic reticulum] + KLMA_40343_OG_M1_M9 [endoplasmic reticulum] -> 4 D-mannose [endoplasmic reticulum] + KLMA_40343_OG_M1_M8 [endoplasmic reticulum]

2109. KLMA_40343_OG_M1_M8_s_COPII_normal_ERGL1A_sec_Sec12p_Sar1p_Sec23p_Sec24p_Erv29p_Bet1p_Bos1p_complex Pre budding complex forming for soluble proteins
   H2O[endoplasmic reticulum] + GTP [endoplasmic reticulum] + KLMA_40343_OG_M1_M8 [endoplasmic reticulum] -> H+[endoplasmic reticulum] + GDP [endoplasmic reticulum] + phosphate [endoplasmic reticulum] + KLMA_40343_OG_M1_M8_COP_coated [endoplasmic reticulum]

2110. KLMA_40343_OG_M1_M8_COPII_common_ERGLA_Sec12p_Sar1p_Sec23p_Sec24p_Erv29p COPII formation
   KLMA_40343_OG_M1_M8_COP_coated [endoplasmic reticulum] -> KLMA 40343 OG M1 M8 COP coated [cytoplasm]

2111. KLMA_40343_OG_M1_M8_COPII_common_ERGLA_Ypt1p_Uso1p_bug1p_Bet3p_Bet5p_Trs20p_Trs23p_Trs31p_Trs33p COPII fusion
   H2O [cytoplasm] + GTP [cytoplasm] + KLMA 40343 OG M1 M8 COP coated [cytoplasm] -> H+ [cytoplasm] + phosphate [cytoplasm] + GDP [cytoplasm] + KLMA 40343 OG M1 M8[Golgi] [Golgi]

2112. KLMA 40343 OG M1 M9 ERAD misfold sec Kar2p complex
   7 H2O[endoplasmic reticulum] + 7 ATP [endoplasmic reticulum] + KLMA_40343_OG_M1_M9 [endoplasmic reticulum] -> 7 H+[endoplasmic reticulum] + 7 phosphate [endoplasmic reticulum] + 7 ADP [endoplasmic reticulum] + KLMA_40343_OG_M1_M9_misf [endoplasmic reticulum]

2113. KLMA_40343_OG_M1_M9_ER demanosylation_s_ERAD3A_sec_Mns1p_complex
   4 H2O[endoplasmic reticulum] + KLMA_40343_OG_M1_M9_misf_G1 [endoplasmic reticulum] -> 4 D-mannose [endoplasmic reticulum] + KLMA_40343_OG_M1_M9_misf_G2 [endoplasmic reticulum]

2114. KLMA_40343_OG_M1_M9_ERNG_FL_NG_Htm1p_Pdi1P complex ER demanosylation
   4 H2O[endoplasmic reticulum] + KLMA_40343_OG_M1_M9_misf_G2 [endoplasmic reticulum] -> 4 D-mannose [endoplasmic reticulum] + KLMA_40343_OG_M1_M9_misf_G3 [endoplasmic reticulum]

2115. KLMA 40343 OG M1 M9 cycle accumulation sec acc kar2p complex
   70 H2O[endoplasmic reticulum] + 70 ATP [endoplasmic reticulum] + KLMA_40343_OG_M1_M9_misf2 [endoplasmic reticulum] -> 70 H+[endoplasmic reticulum] + 70 phosphate [endoplasmic reticulum] + 70 ADP [endoplasmic reticulum] + KLMA_40343_OG_M1_M9_misfolding_acc [endoplasmic reticulum]

2116. KLMA_40359_OG_M1_ERNG_FLI_NG_Cwh41p_complex ER Glycan trimming I
   2 H2O[endoplasmic reticulum] + KLMA_40359_OG_M1_G3M9 [endoplasmic reticulum] -> 2 D-glucose[endoplasmic reticulum] + KLMA_40359_OG_M1_G2M9 [endoplasmic reticulum]

2117. KLMA_40359_OG_M1_ERNG_FLII_NG_Rot2p_complex ER Glycan trimming II
   2 H2O[endoplasmic reticulum] + KLMA_40359_OG_M1_G2M9 [endoplasmic reticulum] -> 2 D-glucose[endoplasmic reticulum] + KLMA_40359_OG_M1_G1M9 [endoplasmic reticulum]

2118. KLMA_40359_OG_M1_ERNG_FLIII_NG_Rot2p_complex ER Glycan trimming III
   2 H2O[endoplasmic reticulum] + KLMA_40359_OG_M1_G1M9 [endoplasmic reticulum] -> 2 D-glucose[endoplasmic reticulum] + KLMA_40359_OG_M1_M9 [endoplasmic reticulum]

2119. KLMA_40359_OG_M1_ERNG_FLIV_NG_Mns1p_complex ER demanosylation I
   2 H2O[endoplasmic reticulum] + KLMA_40359_OG_M1_M9 [endoplasmic reticulum] -> 2 D-mannose [endoplasmic reticulum] + KLMA_40359_OG_M1_M8 [endoplasmic reticulum]

2120. KLMA_40359_OG_M1_M8_s_COPII_normal_ERGL1A_sec_Sec12p_Sar1p_Sec23p_Sec24p_Erv29p_Bet1p_Bos1p_complex Pre budding complex forming for soluble proteins
   H2O[endoplasmic reticulum] + GTP [endoplasmic reticulum] + KLMA_40359_OG_M1_M8 [endoplasmic reticulum] -> H+[endoplasmic reticulum] + GDP [endoplasmic reticulum] + phosphate [endoplasmic reticulum] + KLMA_40359_OG_M1_M8_COP_coated [endoplasmic reticulum]

2121. KLMA_40359_OG_M1_M8_COPII_common_ERGLA_Sec12p_Sar1p_Sec23p_Sec24p_Erv29p COPII formation
   KLMA_40359_OG_M1_M8_COP_coated [endoplasmic reticulum] -> KLMA 40359 OG M1 M8 COP coated [cytoplasm]

2122. KLMA_40359_OG_M1_M8_COPII_common_ERGLA_Ypt1p_Uso1p_bug1p_Bet3p_Bet5p_Trs20p_Trs23p_Trs31p_Trs33p COPII fusion
   H2O [cytoplasm] + GTP [cytoplasm] + KLMA 40359 OG M1 M8 COP coated [cytoplasm] -> H+ [cytoplasm] + phosphate [cytoplasm] + GDP [cytoplasm] + KLMA 40359 OG M1 M8[Golgi] [Golgi]

2123. KLMA 40359 OG M1 M9 ERAD misfold sec Kar2p complex
   10 H2O[endoplasmic reticulum] + 10 ATP [endoplasmic reticulum] + KLMA_40359_OG_M1_M9 [endoplasmic reticulum] -> 10 H+[endoplasmic reticulum] + 10 phosphate [endoplasmic reticulum] + 10 ADP [endoplasmic reticulum] + KLMA_40359_OG_M1_M9_misf [endoplasmic reticulum]

2124. KLMA_40359_OG_M1_M9_ER demanosylation_s_ERAD3A_sec_Mns1p_complex
   2 H2O[endoplasmic reticulum] + KLMA_40359_OG_M1_M9_misf_G1 [endoplasmic reticulum] -> 2 D-mannose [endoplasmic reticulum] + KLMA_40359_OG_M1_M9_misf_G2 [endoplasmic reticulum]

2125. KLMA_40359_OG_M1_M9_ERNG_FL_NG_Htm1p_Pdi1P complex ER demanosylation
   2 H2O[endoplasmic reticulum] + KLMA_40359_OG_M1_M9_misf_G2 [endoplasmic reticulum] -> 2 D-mannose [endoplasmic reticulum] + KLMA_40359_OG_M1_M9_misf_G3 [endoplasmic reticulum]

2126. KLMA 40359 OG M1 M9 cycle accumulation sec acc kar2p complex
   100 H2O[endoplasmic reticulum] + 100 ATP [endoplasmic reticulum] + KLMA_40359_OG_M1_M9_misf2 [endoplasmic reticulum] -> 100 H+[endoplasmic reticulum] + 100 phosphate [endoplasmic reticulum] + 100 ADP [endoplasmic reticulum] + KLMA_40359_OG_M1_M9_misfolding_acc [endoplasmic reticulum]

2127. KLMA 40361 OG M1 ERAD misfold sec Kar2p complex
   11 H2O[endoplasmic reticulum] + 11 ATP [endoplasmic reticulum] + KLMA_40361_OG_M1 [endoplasmic reticulum] -> 11 H+[endoplasmic reticulum] + 11 phosphate [endoplasmic reticulum] + 11 ADP [endoplasmic reticulum] + KLMA_40361_OG_M1_misf [endoplasmic reticulum]

2128. KLMA 40361 OG M1 cycle accumulation sec acc kar2p complex
   110 H2O[endoplasmic reticulum] + 110 ATP [endoplasmic reticulum] + KLMA_40361_OG_M1_misf2 [endoplasmic reticulum] -> 110 H+[endoplasmic reticulum] + 110 phosphate [endoplasmic reticulum] + 110 ADP [endoplasmic reticulum] + KLMA_40361_OG_M1_misfolding_acc [endoplasmic reticulum]

2129. KLMA_40361_OG_M1_COPII_TransM_ERGL1B_sec_Sec12p_Sar1p_Sec23p_Sec24p_Bet1p_Bos1p_complex Pre budding complex forming for soluble proteins
   H2O[endoplasmic reticulum] + GTP [endoplasmic reticulum] + KLMA_40361_OG_M1 [endoplasmic reticulum] -> H+[endoplasmic reticulum] + GDP [endoplasmic reticulum] + phosphate [endoplasmic reticulum] + KLMA_40361_OG_M1_COP_coated [endoplasmic reticulum]

2130. KLMA_40361_OG_M1_COPII_common_ERGLA_Sec12p_Sar1p_Sec23p_Sec24p_Erv29p COPII formation
   KLMA_40361_OG_M1_COP_coated [endoplasmic reticulum] -> KLMA 40361 OG M1 COP coated [cytoplasm]

2131. KLMA_40361_OG_M1_COPII_common_ERGLA_Ypt1p_Uso1p_bug1p_Bet3p_Bet5p_Trs20p_Trs23p_Trs31p_Trs33p COPII fusion
   H2O [cytoplasm] + GTP [cytoplasm] + KLMA 40361 OG M1 COP coated [cytoplasm] -> H+ [cytoplasm] + phosphate [cytoplasm] + GDP [cytoplasm] + KLMA 40361 OG M1[Golgi] [Golgi]

2132. KLMA_40368_DSB_PDI_BIP_NEFS_complex Formation of folding complex with Kar2ATP and disulfide bond formation
   9.3 H2O[endoplasmic reticulum] + 9.3 ATP [endoplasmic reticulum] + KLMA_40368 [endoplasmic reticulum] -> 9.3 H+[endoplasmic reticulum] + 9.3 phosphate [endoplasmic reticulum] + 9.3 ADP [endoplasmic reticulum] + KLMA_40368_Kar2ATPcplx [endoplasmic reticulum]

2133. KLMA_40368_DSB_OG_M1_ERNG_FLI_NG_Cwh41p_complex ER Glycan trimming I
   H2O[endoplasmic reticulum] + KLMA_40368_DSB_OG_M1_G3M9 [endoplasmic reticulum] -> D-glucose[endoplasmic reticulum] + KLMA_40368_DSB_OG_M1_G2M9 [endoplasmic reticulum]

2134. KLMA_40368_DSB_OG_M1_ERNG_FLII_NG_Rot2p_complex ER Glycan trimming II
   H2O[endoplasmic reticulum] + KLMA_40368_DSB_OG_M1_G2M9 [endoplasmic reticulum] -> D-glucose[endoplasmic reticulum] + KLMA_40368_DSB_OG_M1_G1M9 [endoplasmic reticulum]

2135. KLMA_40368_DSB_OG_M1_ERNG_FLIII_NG_Rot2p_complex ER Glycan trimming III
   H2O[endoplasmic reticulum] + KLMA_40368_DSB_OG_M1_G1M9 [endoplasmic reticulum] -> D-glucose[endoplasmic reticulum] + KLMA_40368_DSB_OG_M1_M9 [endoplasmic reticulum]

2136. KLMA_40368_DSB_OG_M1_ERNG_FLIV_NG_Mns1p_complex ER demanosylation I
   H2O[endoplasmic reticulum] + KLMA_40368_DSB_OG_M1_M9 [endoplasmic reticulum] -> D-mannose [endoplasmic reticulum] + KLMA_40368_DSB_OG_M1_M8 [endoplasmic reticulum]

2137. KLMA_40368_DSB_OG_M1_M8_s_COPII_normal_ERGL1A_sec_Sec12p_Sar1p_Sec23p_Sec24p_Erv29p_Bet1p_Bos1p_complex Pre budding complex forming for soluble proteins
   H2O[endoplasmic reticulum] + GTP [endoplasmic reticulum] + KLMA_40368_DSB_OG_M1_M8 [endoplasmic reticulum] -> H+[endoplasmic reticulum] + GDP [endoplasmic reticulum] + phosphate [endoplasmic reticulum] + KLMA_40368_DSB_OG_M1_M8_COP_coated [endoplasmic reticulum]

2138. KLMA_40368_DSB_OG_M1_M8_COPII_common_ERGLA_Sec12p_Sar1p_Sec23p_Sec24p_Erv29p COPII formation
   KLMA_40368_DSB_OG_M1_M8_COP_coated [endoplasmic reticulum] -> KLMA 40368 DSB OG M1 M8 COP coated [cytoplasm]

2139. KLMA_40368_DSB_OG_M1_M8_COPII_common_ERGLA_Ypt1p_Uso1p_bug1p_Bet3p_Bet5p_Trs20p_Trs23p_Trs31p_Trs33p COPII fusion
   H2O [cytoplasm] + GTP [cytoplasm] + KLMA 40368 DSB OG M1 M8 COP coated [cytoplasm] -> H+ [cytoplasm] + phosphate [cytoplasm] + GDP [cytoplasm] + KLMA 40368 DSB OG M1 M8[Golgi] [Golgi]

2140. KLMA 40368 DSB OG M1 M9 ERAD misfold sec Kar2p complex
   9 H2O[endoplasmic reticulum] + 9 ATP [endoplasmic reticulum] + KLMA_40368_DSB_OG_M1_M9 [endoplasmic reticulum] -> 9 H+[endoplasmic reticulum] + 9 phosphate [endoplasmic reticulum] + 9 ADP [endoplasmic reticulum] + KLMA_40368_DSB_OG_M1_M9_misf [endoplasmic reticulum]

2141. KLMA 40368 DSB OG M1 M9 ERAD2A sec Pdi1p complex
   2 glutathione [endoplasmic reticulum] + KLMA_40368_DSB_OG_M1_M9_misf [endoplasmic reticulum] -> 2 H+[endoplasmic reticulum] + glutathione disulfide [endoplasmic reticulum] + KLMA_40368_DSB_OG_M1_M9_misf_G1 [endoplasmic reticulum]

2142. KLMA_40368_DSB_OG_M1_M9_ER demanosylation_s_ERAD3A_sec_Mns1p_complex
   H2O[endoplasmic reticulum] + KLMA_40368_DSB_OG_M1_M9_misf_G1 [endoplasmic reticulum] -> D-mannose [endoplasmic reticulum] + KLMA_40368_DSB_OG_M1_M9_misf_G2 [endoplasmic reticulum]

2143. KLMA_40368_DSB_OG_M1_M9_ERNG_FL_NG_Htm1p_Pdi1P complex ER demanosylation
   H2O[endoplasmic reticulum] + KLMA_40368_DSB_OG_M1_M9_misf_G2 [endoplasmic reticulum] -> D-mannose [endoplasmic reticulum] + KLMA_40368_DSB_OG_M1_M9_misf_G3 [endoplasmic reticulum]

2144. KLMA 40368 DSB OG M1 M9 cycle accumulation sec pdi1p ero1p complex
   10 oxygen[endoplasmic reticulum] + 20 glutathione [endoplasmic reticulum] + KLMA_40368_DSB_OG_M1_M9_misf [endoplasmic reticulum] -> 10 glutathione disulfide [endoplasmic reticulum] + 10 hydrogen peroxide [endoplasmic reticulum] + KLMA_40368_DSB_OG_M1_M9_misf2 [endoplasmic reticulum]

2145. KLMA 40368 DSB OG M1 M9 cycle accumulation sec acc kar2p complex
   90 H2O[endoplasmic reticulum] + 90 ATP [endoplasmic reticulum] + KLMA_40368_DSB_OG_M1_M9_misf2 [endoplasmic reticulum] -> 90 H+[endoplasmic reticulum] + 90 phosphate [endoplasmic reticulum] + 90 ADP [endoplasmic reticulum] + KLMA_40368_DSB_OG_M1_M9_misfolding_acc [endoplasmic reticulum]

2146. KLMA_40391_ERNG_FLI_NG_Cwh41p_complex ER Glycan trimming I
   3 H2O[endoplasmic reticulum] + KLMA_40391_G3M9 [endoplasmic reticulum] -> 3 D-glucose[endoplasmic reticulum] + KLMA_40391_G2M9 [endoplasmic reticulum]

2147. KLMA_40391_ERNG_FLII_NG_Rot2p_complex ER Glycan trimming II
   3 H2O[endoplasmic reticulum] + KLMA_40391_G2M9 [endoplasmic reticulum] -> 3 D-glucose[endoplasmic reticulum] + KLMA_40391_G1M9 [endoplasmic reticulum]

2148. KLMA_40391_ERNG_FLIII_NG_Rot2p_complex ER Glycan trimming III
   3 H2O[endoplasmic reticulum] + KLMA_40391_G1M9 [endoplasmic reticulum] -> 3 D-glucose[endoplasmic reticulum] + KLMA_40391_M9 [endoplasmic reticulum]

2149. KLMA_40391_ERNG_FLIV_NG_Mns1p_complex ER demanosylation I
   3 H2O[endoplasmic reticulum] + KLMA_40391_M9 [endoplasmic reticulum] -> 3 D-mannose [endoplasmic reticulum] + KLMA_40391_M8 [endoplasmic reticulum]

2150. KLMA_40391_M8_s_COPII_normal_ERGL1A_sec_Sec12p_Sar1p_Sec23p_Sec24p_Erv29p_Bet1p_Bos1p_complex Pre budding complex forming for soluble proteins
   H2O[endoplasmic reticulum] + GTP [endoplasmic reticulum] + KLMA_40391_M8 [endoplasmic reticulum] -> H+[endoplasmic reticulum] + GDP [endoplasmic reticulum] + phosphate [endoplasmic reticulum] + KLMA_40391_M8_COP_coated [endoplasmic reticulum]

2151. KLMA_40391_M8_COPII_common_ERGLA_Sec12p_Sar1p_Sec23p_Sec24p_Erv29p COPII formation
   KLMA_40391_M8_COP_coated [endoplasmic reticulum] -> KLMA 40391 M8 COP coated [cytoplasm]

2152. KLMA_40391_M8_COPII_common_ERGLA_Ypt1p_Uso1p_bug1p_Bet3p_Bet5p_Trs20p_Trs23p_Trs31p_Trs33p COPII fusion
   H2O [cytoplasm] + GTP [cytoplasm] + KLMA 40391 M8 COP coated [cytoplasm] -> H+ [cytoplasm] + phosphate [cytoplasm] + GDP [cytoplasm] + KLMA 40391 M8[Golgi] [Golgi]

2153. KLMA 40391 M9 ERAD misfold sec Kar2p complex
   9 H2O[endoplasmic reticulum] + 9 ATP [endoplasmic reticulum] + KLMA_40391_M9 [endoplasmic reticulum] -> 9 H+[endoplasmic reticulum] + 9 phosphate [endoplasmic reticulum] + 9 ADP [endoplasmic reticulum] + KLMA_40391_M9_misf [endoplasmic reticulum]

2154. KLMA_40391_M9_ER demanosylation_s_ERAD3A_sec_Mns1p_complex
   3 H2O[endoplasmic reticulum] + KLMA_40391_M9_misf_G1 [endoplasmic reticulum] -> 3 D-mannose [endoplasmic reticulum] + KLMA_40391_M9_misf_G2 [endoplasmic reticulum]

2155. KLMA_40391_M9_ERNG_FL_NG_Htm1p_Pdi1P complex ER demanosylation
   3 H2O[endoplasmic reticulum] + KLMA_40391_M9_misf_G2 [endoplasmic reticulum] -> 3 D-mannose [endoplasmic reticulum] + KLMA_40391_M9_misf_G3 [endoplasmic reticulum]

2156. KLMA_40471_GPI_C26 saturated acyl chain is transferred to the sn-2 position_Gup1p
   hexacosanoyl-CoA [endoplasmic reticulum] + KLMA_40471_GPI_G3 [endoplasmic reticulum] -> H+[endoplasmic reticulum] + coenzyme A[endoplasmic reticulum] + KLMA_40471_GPI_G4 [endoplasmic reticulum]

2157. KLMA_40471_GPI_the lipid moiety is further changed to ceramide consisting of PHS with a hydroxy-C26 fatty acid_Cwh43p_Gpi7p_Mcd4p_complex
   ceramide-3(C26) [endoplasmic reticulum] + KLMA_40471_GPI_G4 [endoplasmic reticulum] -> 1,2-diacyl-sn-glycerol[endoplasmic reticulum] + KLMA_40471_GPI_G5 [endoplasmic reticulum]

2158. KLMA_40471_GPI_removes a PEtN on the second mannose_Ted1p
   H2O[endoplasmic reticulum] + KLMA_40471_GPI_G5 [endoplasmic reticulum] -> O-phosphoethanolamine [endoplasmic reticulum] + KLMA_40471_GPI_G6 [endoplasmic reticulum]

2159. KLMA_40539_GPI_C26 saturated acyl chain is transferred to the sn-2 position_Gup1p
   hexacosanoyl-CoA [endoplasmic reticulum] + KLMA_40539_GPI_G3 [endoplasmic reticulum] -> H+[endoplasmic reticulum] + coenzyme A[endoplasmic reticulum] + KLMA_40539_GPI_G4 [endoplasmic reticulum]

2160. KLMA_40539_GPI_the lipid moiety is further changed to ceramide consisting of PHS with a hydroxy-C26 fatty acid_Cwh43p_Gpi7p_Mcd4p_complex
   ceramide-3(C26) [endoplasmic reticulum] + KLMA_40539_GPI_G4 [endoplasmic reticulum] -> 1,2-diacyl-sn-glycerol[endoplasmic reticulum] + KLMA_40539_GPI_G5 [endoplasmic reticulum]

2161. KLMA_40539_GPI_removes a PEtN on the second mannose_Ted1p
   H2O[endoplasmic reticulum] + KLMA_40539_GPI_G5 [endoplasmic reticulum] -> O-phosphoethanolamine [endoplasmic reticulum] + KLMA_40539_GPI_G6 [endoplasmic reticulum]

2162. KLMA_50637_GPI_C26 saturated acyl chain is transferred to the sn-2 position_Gup1p
   hexacosanoyl-CoA [endoplasmic reticulum] + KLMA_50637_GPI_G3 [endoplasmic reticulum] -> H+[endoplasmic reticulum] + coenzyme A[endoplasmic reticulum] + KLMA_50637_GPI_G4 [endoplasmic reticulum]

2163. KLMA_50637_GPI_the lipid moiety is further changed to ceramide consisting of PHS with a hydroxy-C26 fatty acid_Cwh43p_Gpi7p_Mcd4p_complex
   ceramide-3(C26) [endoplasmic reticulum] + KLMA_50637_GPI_G4 [endoplasmic reticulum] -> 1,2-diacyl-sn-glycerol[endoplasmic reticulum] + KLMA_50637_GPI_G5 [endoplasmic reticulum]

2164. KLMA_50637_GPI_removes a PEtN on the second mannose_Ted1p
   H2O[endoplasmic reticulum] + KLMA_50637_GPI_G5 [endoplasmic reticulum] -> O-phosphoethanolamine [endoplasmic reticulum] + KLMA_50637_GPI_G6 [endoplasmic reticulum]

2165. KLMA_60037_GPI_C26 saturated acyl chain is transferred to the sn-2 position_Gup1p
   hexacosanoyl-CoA [endoplasmic reticulum] + KLMA_60037_GPI_G3 [endoplasmic reticulum] -> H+[endoplasmic reticulum] + coenzyme A[endoplasmic reticulum] + KLMA_60037_GPI_G4 [endoplasmic reticulum]

2166. KLMA_60037_GPI_the lipid moiety is further changed to ceramide consisting of PHS with a hydroxy-C26 fatty acid_Cwh43p_Gpi7p_Mcd4p_complex
   ceramide-3(C26) [endoplasmic reticulum] + KLMA_60037_GPI_G4 [endoplasmic reticulum] -> 1,2-diacyl-sn-glycerol[endoplasmic reticulum] + KLMA_60037_GPI_G5 [endoplasmic reticulum]

2167. KLMA_60037_GPI_removes a PEtN on the second mannose_Ted1p
   H2O[endoplasmic reticulum] + KLMA_60037_GPI_G5 [endoplasmic reticulum] -> O-phosphoethanolamine [endoplasmic reticulum] + KLMA_60037_GPI_G6 [endoplasmic reticulum]

2168. KLMA_60281_GPI_C26 saturated acyl chain is transferred to the sn-2 position_Gup1p
   hexacosanoyl-CoA [endoplasmic reticulum] + KLMA_60281_GPI_G3 [endoplasmic reticulum] -> H+[endoplasmic reticulum] + coenzyme A[endoplasmic reticulum] + KLMA_60281_GPI_G4 [endoplasmic reticulum]

2169. KLMA_60281_GPI_the lipid moiety is further changed to ceramide consisting of PHS with a hydroxy-C26 fatty acid_Cwh43p_Gpi7p_Mcd4p_complex
   ceramide-3(C26) [endoplasmic reticulum] + KLMA_60281_GPI_G4 [endoplasmic reticulum] -> 1,2-diacyl-sn-glycerol[endoplasmic reticulum] + KLMA_60281_GPI_G5 [endoplasmic reticulum]

2170. KLMA_60281_GPI_removes a PEtN on the second mannose_Ted1p
   H2O[endoplasmic reticulum] + KLMA_60281_GPI_G5 [endoplasmic reticulum] -> O-phosphoethanolamine [endoplasmic reticulum] + KLMA_60281_GPI_G6 [endoplasmic reticulum]

2171. KLMA_60419_GPI_C26 saturated acyl chain is transferred to the sn-2 position_Gup1p
   hexacosanoyl-CoA [endoplasmic reticulum] + KLMA_60419_GPI_G3 [endoplasmic reticulum] -> H+[endoplasmic reticulum] + coenzyme A[endoplasmic reticulum] + KLMA_60419_GPI_G4 [endoplasmic reticulum]

2172. KLMA_60419_GPI_the lipid moiety is further changed to ceramide consisting of PHS with a hydroxy-C26 fatty acid_Cwh43p_Gpi7p_Mcd4p_complex
   ceramide-3(C26) [endoplasmic reticulum] + KLMA_60419_GPI_G4 [endoplasmic reticulum] -> 1,2-diacyl-sn-glycerol[endoplasmic reticulum] + KLMA_60419_GPI_G5 [endoplasmic reticulum]

2173. KLMA_60419_GPI_removes a PEtN on the second mannose_Ted1p
   H2O[endoplasmic reticulum] + KLMA_60419_GPI_G5 [endoplasmic reticulum] -> O-phosphoethanolamine [endoplasmic reticulum] + KLMA_60419_GPI_G6 [endoplasmic reticulum]

2174. KLMA_70218_GPI_C26 saturated acyl chain is transferred to the sn-2 position_Gup1p
   hexacosanoyl-CoA [endoplasmic reticulum] + KLMA_70218_GPI_G3 [endoplasmic reticulum] -> H+[endoplasmic reticulum] + coenzyme A[endoplasmic reticulum] + KLMA_70218_GPI_G4 [endoplasmic reticulum]

2175. KLMA_70218_GPI_the lipid moiety is further changed to ceramide consisting of PHS with a hydroxy-C26 fatty acid_Cwh43p_Gpi7p_Mcd4p_complex
   ceramide-3(C26) [endoplasmic reticulum] + KLMA_70218_GPI_G4 [endoplasmic reticulum] -> 1,2-diacyl-sn-glycerol[endoplasmic reticulum] + KLMA_70218_GPI_G5 [endoplasmic reticulum]

2176. KLMA_70218_GPI_removes a PEtN on the second mannose_Ted1p
   H2O[endoplasmic reticulum] + KLMA_70218_GPI_G5 [endoplasmic reticulum] -> O-phosphoethanolamine [endoplasmic reticulum] + KLMA_70218_GPI_G6 [endoplasmic reticulum]

2177. KLMA_80122_GPI_C26 saturated acyl chain is transferred to the sn-2 position_Gup1p
   hexacosanoyl-CoA [endoplasmic reticulum] + KLMA_80122_GPI_G3 [endoplasmic reticulum] -> H+[endoplasmic reticulum] + coenzyme A[endoplasmic reticulum] + KLMA_80122_GPI_G4 [endoplasmic reticulum]

2178. KLMA_80122_GPI_the lipid moiety is further changed to ceramide consisting of PHS with a hydroxy-C26 fatty acid_Cwh43p_Gpi7p_Mcd4p_complex
   ceramide-3(C26) [endoplasmic reticulum] + KLMA_80122_GPI_G4 [endoplasmic reticulum] -> 1,2-diacyl-sn-glycerol[endoplasmic reticulum] + KLMA_80122_GPI_G5 [endoplasmic reticulum]

2179. KLMA_80122_GPI_removes a PEtN on the second mannose_Ted1p
   H2O[endoplasmic reticulum] + KLMA_80122_GPI_G5 [endoplasmic reticulum] -> O-phosphoethanolamine [endoplasmic reticulum] + KLMA_80122_GPI_G6 [endoplasmic reticulum]

2180. KLMA_80235_GPI_C26 saturated acyl chain is transferred to the sn-2 position_Gup1p
   hexacosanoyl-CoA [endoplasmic reticulum] + KLMA_80235_GPI_G3 [endoplasmic reticulum] -> H+[endoplasmic reticulum] + coenzyme A[endoplasmic reticulum] + KLMA_80235_GPI_G4 [endoplasmic reticulum]

2181. KLMA_80235_GPI_the lipid moiety is further changed to ceramide consisting of PHS with a hydroxy-C26 fatty acid_Cwh43p_Gpi7p_Mcd4p_complex
   ceramide-3(C26) [endoplasmic reticulum] + KLMA_80235_GPI_G4 [endoplasmic reticulum] -> 1,2-diacyl-sn-glycerol[endoplasmic reticulum] + KLMA_80235_GPI_G5 [endoplasmic reticulum]

2182. KLMA_80235_GPI_removes a PEtN on the second mannose_Ted1p
   H2O[endoplasmic reticulum] + KLMA_80235_GPI_G5 [endoplasmic reticulum] -> O-phosphoethanolamine [endoplasmic reticulum] + KLMA_80235_GPI_G6 [endoplasmic reticulum]

2183. KLMA_80337_GPI_C26 saturated acyl chain is transferred to the sn-2 position_Gup1p
   hexacosanoyl-CoA [endoplasmic reticulum] + KLMA_80337_GPI_G3 [endoplasmic reticulum] -> H+[endoplasmic reticulum] + coenzyme A[endoplasmic reticulum] + KLMA_80337_GPI_G4 [endoplasmic reticulum]

2184. KLMA_80337_GPI_the lipid moiety is further changed to ceramide consisting of PHS with a hydroxy-C26 fatty acid_Cwh43p_Gpi7p_Mcd4p_complex
   ceramide-3(C26) [endoplasmic reticulum] + KLMA_80337_GPI_G4 [endoplasmic reticulum] -> 1,2-diacyl-sn-glycerol[endoplasmic reticulum] + KLMA_80337_GPI_G5 [endoplasmic reticulum]

2185. KLMA_80337_GPI_removes a PEtN on the second mannose_Ted1p
   H2O[endoplasmic reticulum] + KLMA_80337_GPI_G5 [endoplasmic reticulum] -> O-phosphoethanolamine [endoplasmic reticulum] + KLMA_80337_GPI_G6 [endoplasmic reticulum]

2186. KLMA_50394_GPI_C26 saturated acyl chain is transferred to the sn-2 position_Gup1p
   hexacosanoyl-CoA [endoplasmic reticulum] + KLMA_50394_GPI_G3 [endoplasmic reticulum] -> H+[endoplasmic reticulum] + coenzyme A[endoplasmic reticulum] + KLMA_50394_GPI_G4 [endoplasmic reticulum]

2187. KLMA_50394_GPI_the lipid moiety is further changed to ceramide consisting of PHS with a hydroxy-C26 fatty acid_Cwh43p_Gpi7p_Mcd4p_complex
   ceramide-3(C26) [endoplasmic reticulum] + KLMA_50394_GPI_G4 [endoplasmic reticulum] -> 1,2-diacyl-sn-glycerol[endoplasmic reticulum] + KLMA_50394_GPI_G5 [endoplasmic reticulum]

2188. KLMA_50394_GPI_removes a PEtN on the second mannose_Ted1p
   H2O[endoplasmic reticulum] + KLMA_50394_GPI_G5 [endoplasmic reticulum] -> O-phosphoethanolamine [endoplasmic reticulum] + KLMA_50394_GPI_G6 [endoplasmic reticulum]

2189. KLMA_80362_GPI_C26 saturated acyl chain is transferred to the sn-2 position_Gup1p
   hexacosanoyl-CoA [endoplasmic reticulum] + KLMA_80362_GPI_G3 [endoplasmic reticulum] -> H+[endoplasmic reticulum] + coenzyme A[endoplasmic reticulum] + KLMA_80362_GPI_G4 [endoplasmic reticulum]

2190. KLMA_80362_GPI_the lipid moiety is further changed to ceramide consisting of PHS with a hydroxy-C26 fatty acid_Cwh43p_Gpi7p_Mcd4p_complex
   ceramide-3(C26) [endoplasmic reticulum] + KLMA_80362_GPI_G4 [endoplasmic reticulum] -> 1,2-diacyl-sn-glycerol[endoplasmic reticulum] + KLMA_80362_GPI_G5 [endoplasmic reticulum]

2191. KLMA_80362_GPI_removes a PEtN on the second mannose_Ted1p
   H2O[endoplasmic reticulum] + KLMA_80362_GPI_G5 [endoplasmic reticulum] -> O-phosphoethanolamine [endoplasmic reticulum] + KLMA_80362_GPI_G6 [endoplasmic reticulum]

2192. KLMA_30116_GPI_C26 saturated acyl chain is transferred to the sn-2 position_Gup1p
   hexacosanoyl-CoA [endoplasmic reticulum] + KLMA_30116_GPI_G3 [endoplasmic reticulum] -> H+[endoplasmic reticulum] + coenzyme A[endoplasmic reticulum] + KLMA_30116_GPI_G4 [endoplasmic reticulum]

2193. KLMA_30116_GPI_the lipid moiety is further changed to ceramide consisting of PHS with a hydroxy-C26 fatty acid_Cwh43p_Gpi7p_Mcd4p_complex
   ceramide-3(C26) [endoplasmic reticulum] + KLMA_30116_GPI_G4 [endoplasmic reticulum] -> 1,2-diacyl-sn-glycerol[endoplasmic reticulum] + KLMA_30116_GPI_G5 [endoplasmic reticulum]

2194. KLMA_30116_GPI_removes a PEtN on the second mannose_Ted1p
   H2O[endoplasmic reticulum] + KLMA_30116_GPI_G5 [endoplasmic reticulum] -> O-phosphoethanolamine [endoplasmic reticulum] + KLMA_30116_GPI_G6 [endoplasmic reticulum]

2195. dummyER_DSB_GPI_C26 saturated acyl chain is transferred to the sn-2 position_Gup1p
   0.0394632 hexacosanoyl-CoA [endoplasmic reticulum] + dummyER_DSB_GPI_G3 [endoplasmic reticulum] -> 0.0394632 H+[endoplasmic reticulum] + 0.0394632 coenzyme A[endoplasmic reticulum] + dummyER_DSB_GPI_G4 [endoplasmic reticulum]

2196. dummyER_DSB_GPI_the lipid moiety is further changed to ceramide consisting of PHS with a hydroxy-C26 fatty acid_Cwh43p_Gpi7p_Mcd4p_complex
   0.0394632 ceramide-3(C26) [endoplasmic reticulum] + dummyER_DSB_GPI_G4 [endoplasmic reticulum] -> 0.0394632 1,2-diacyl-sn-glycerol[endoplasmic reticulum] + dummyER_DSB_GPI_G5 [endoplasmic reticulum]

2197. dummyER_DSB_GPI_removes a PEtN on the second mannose_Ted1p
   0.0394632 H2O[endoplasmic reticulum] + dummyER_DSB_GPI_G5 [endoplasmic reticulum] -> 0.0394632 O-phosphoethanolamine [endoplasmic reticulum] + dummyER_DSB_GPI_G6 [endoplasmic reticulum]

2198. KLMA 40509 DSB OG M1 M9 ERAD2A sec Pdi1p complex
   2 glutathione [endoplasmic reticulum] + KLMA_40509_DSB_OG_M1_M9_misf [endoplasmic reticulum] -> 2 H+[endoplasmic reticulum] + glutathione disulfide [endoplasmic reticulum] + KLMA_40509_DSB_OG_M1_M9_misf_G1 [endoplasmic reticulum]

2199. KLMA_40509_DSB_OG_M1_M9_ER demanosylation_s_ERAD3A_sec_Mns1p_complex
   4 H2O[endoplasmic reticulum] + KLMA_40509_DSB_OG_M1_M9_misf_G1 [endoplasmic reticulum] -> 4 D-mannose [endoplasmic reticulum] + KLMA_40509_DSB_OG_M1_M9_misf_G2 [endoplasmic reticulum]

Subsystem: Transport